Biosynthesis of cofactors - Acinetobacter baumannii AB307-0294 (part 1 of 2)
KEGG pathway abb01240
Organism: Acinetobacter baumannii AB307-0294 (Prokaryotes > Bacteria > other Gammaproteobacteria > Acinetobacter)
The steps and any description are KEGG's general ones. This genome's genes are matched to them by orthology.
Class: Pathway map

Heme biosynthesis, plants and bacteria, glutamate => heme (module M00121, complete in this genome):
1) L-Glutamate => L-Glutamyl-tRNA(Glu). tRNA(Glu) + L-Glutamate + ATP <=> L-Glutamyl-tRNA(Glu) + Diphosphate + AMP (R05578, EC 6.1.1.17). Catalysed by glutamyl-tRNA synthetase: gltX (ABBFA_00307).
2) L-Glutamyl-tRNA(Glu) => (S)-4-Amino-5-oxopentanoate. L-Glutamyl-tRNA(Glu) + NADPH + H+ <=> (S)-4-Amino-5-oxopentanoate + tRNA(Glu) + NADP+ (R04109, EC 1.2.1.70). Catalysed by glutamyl-tRNA reductase: hemA (ABBFA_02752).
3) (S)-4-Amino-5-oxopentanoate => 5-Aminolevulinate. 5-Aminolevulinate <=> (S)-4-Amino-5-oxopentanoate (R02272, EC 5.4.3.8). Catalysed by glutamate-1-semialdehyde 2,1-aminomutase: hemL (ABBFA_00979).
4) 5-Aminolevulinate => Porphobilinogen. 2 5-Aminolevulinate <=> Porphobilinogen + 2 H2O (R00036, EC 4.2.1.24). Catalysed by porphobilinogen synthase: hemB (ABBFA_02686).
5) Porphobilinogen => Hydroxymethylbilane. 4 Porphobilinogen + H2O <=> Hydroxymethylbilane + 4 Ammonia (R00084, EC 2.5.1.61). Catalysed by hydroxymethylbilane synthase: hemC (ABBFA_03244).
6) Hydroxymethylbilane => Uroporphyrinogen III. Hydroxymethylbilane <=> Uroporphyrinogen III + H2O (R03165, EC 4.2.1.75). Catalysed by uroporphyrinogen-III synthase: hemD (ABBFA_03243).
7) Uroporphyrinogen III => Coproporphyrinogen III. Uroporphyrinogen III <=> Coproporphyrinogen III + 4 CO2 (R03197, EC 4.1.1.37). Catalysed by uroporphyrinogen decarboxylase: hemE (ABBFA_01057).
8) Coproporphyrinogen III => Protoporphyrinogen IX. Coproporphyrinogen III + Oxygen <=> Protoporphyrinogen IX + 2 CO2 + 2 H2O (R03220, EC 1.3.3.3). Catalysed by coproporphyrinogen III oxidase: hemF (ABBFA_00404). Alternatively: Coproporphyrinogen III + 2 S-Adenosyl-L-methionine <=> Protoporphyrinogen IX + 2 CO2 + 2 L-Methionine + 2 5'-Deoxyadenosine (R06895, EC 1.3.98.3). Catalysed by oxygen-independent coproporphyrinogen III oxidase: hemN_1 (ABBFA_00654).
9) Protoporphyrinogen IX => Protoporphyrin. Protoporphyrinogen IX + 3 Acceptor <=> Protoporphyrin + 3 Reduced acceptor (R12605, EC 1.3.99.-). Catalysed by protoporphyrinogen IX oxidase: ABBFA_02729.
10) Protoporphyrin => Heme. Protoporphyrin + Fe2+ <=> Heme + 2 H+ (R00310, EC 4.98.1.1). Catalysed by protoporphyrin/coproporphyrin ferrochelatase: hemH (ABBFA_03127).

Pimeloyl-ACP biosynthesis, BioC-BioH pathway, malonyl-ACP => pimeloyl-ACP (module M00572, complete in this genome):
1) Malonyl-[acyl-carrier protein] => Malonyl-[acp] methyl ester. S-Adenosyl-L-methionine + Malonyl-[acyl-carrier protein] <=> S-Adenosyl-L-homocysteine + Malonyl-[acp] methyl ester (R09543, EC 2.1.1.197). Catalysed by malonyl-CoA O-methyltransferase: bioC (ABBFA_02780).
2) Malonyl-[acp] methyl ester => 3-Ketoglutaryl-[acp] methyl ester. Malonyl-[acp] methyl ester + Malonyl-[acyl-carrier protein] <=> 3-Ketoglutaryl-[acp] methyl ester + CO2 + Acyl-carrier protein (R10115, EC 2.3.1.41). Catalysed by 3-oxoacyl-[acyl-carrier-protein] synthase I: fabB (ABBFA_02728).
3) 3-Ketoglutaryl-[acp] methyl ester => 3-Hydroxyglutaryl-[acp] methyl ester. 3-Ketoglutaryl-[acp] methyl ester + NADPH + H+ <=> 3-Hydroxyglutaryl-[acp] methyl ester + NADP+ (R10116, EC 1.1.1.100). Catalysed by 3-oxoacyl-[acyl-carrier protein] reductase: fabG_3 (ABBFA_01393), fabG_4 (ABBFA_01575), fabG_6 (ABBFA_02049), fabG_9 (ABBFA_02770).
4) 3-Hydroxyglutaryl-[acp] methyl ester => Enoylglutaryl-[acp] methyl ester. 3-Hydroxyglutaryl-[acp] methyl ester <=> Enoylglutaryl-[acp] methyl ester + H2O (R10117, EC 4.2.1.59). Catalysed by 3-hydroxyacyl-[acyl-carrier-protein] dehydratase: fabZ (ABBFA_01461).
5) Enoylglutaryl-[acp] methyl ester => Glutaryl-[acp] methyl ester. Enoylglutaryl-[acp] methyl ester + NADPH + H+ <=> Glutaryl-[acp] methyl ester + NADP+ (R10118, EC 1.3.1.10). Catalysed by enoyl-[acyl-carrier protein] reductase I: fabI (ABBFA_02995).
6) Glutaryl-[acp] methyl ester => 3-Ketopimeloyl-[acp] methyl ester. Glutaryl-[acp] methyl ester + Malonyl-[acyl-carrier protein] <=> 3-Ketopimeloyl-[acp] methyl ester + CO2 + Acyl-carrier protein (R10119, EC 2.3.1.41). Catalysed by 3-oxoacyl-[acyl-carrier-protein] synthase I: fabB.
7) 3-Ketopimeloyl-[acp] methyl ester => 3-Hydroxypimeloyl-[acp] methyl ester. 3-Ketopimeloyl-[acp] methyl ester + NADPH + H+ <=> 3-Hydroxypimeloyl-[acp] methyl ester + NADP+ (R10120, EC 1.1.1.100). Catalysed by 3-oxoacyl-[acyl-carrier protein] reductase: fabG_3, fabG_4, fabG_6, fabG_9.
8) 3-Hydroxypimeloyl-[acp] methyl ester => Enoylpimeloyl-[acp] methyl ester. 3-Hydroxypimeloyl-[acp] methyl ester <=> Enoylpimeloyl-[acp] methyl ester + H2O (R10121, EC 4.2.1.59). Catalysed by 3-hydroxyacyl-[acyl-carrier-protein] dehydratase: fabZ.
9) Enoylpimeloyl-[acp] methyl ester => Pimeloyl-[acyl-carrier protein] methyl ester. Enoylpimeloyl-[acp] methyl ester + NADPH + H+ <=> Pimeloyl-[acyl-carrier protein] methyl ester + NADP+ (R10122, EC 1.3.1.10). Catalysed by enoyl-[acyl-carrier protein] reductase I: fabI.
10) Pimeloyl-[acyl-carrier protein] methyl ester => Pimeloyl-[acyl-carrier protein]. Pimeloyl-[acyl-carrier protein] methyl ester + H2O <=> Pimeloyl-[acyl-carrier protein] + Methanol (R09725, EC 3.1.1.85). Catalysed by pimeloyl-[acyl-carrier protein] methyl ester esterase: bioH (ABBFA_02783).

Siroheme biosynthesis, glutamyl-tRNA => siroheme (module M00846, complete in this genome):
1) L-Glutamyl-tRNA(Glu) => (S)-4-Amino-5-oxopentanoate. Reaction R04109 (hemA), as in step 2 of module M00121.
2) (S)-4-Amino-5-oxopentanoate => 5-Aminolevulinate. Reaction R02272 (hemL), as in step 3 of module M00121.
3) 5-Aminolevulinate => Porphobilinogen. Reaction R00036 (hemB), as in step 4 of module M00121.
4) Porphobilinogen => Hydroxymethylbilane. Reaction R00084 (hemC), as in step 5 of module M00121.
5) Hydroxymethylbilane => Uroporphyrinogen III. Reaction R03165 (hemD), as in step 6 of module M00121.
6) Uroporphyrinogen III => Precorrin 2. 2 S-Adenosyl-L-methionine + Uroporphyrinogen III <=> 2 S-Adenosyl-L-homocysteine + Precorrin 2 (R03194, EC 2.1.1.107). Catalysed by uroporphyrin-III C-methyltransferase / precorrin-2 dehydrogenase / sirohydrochlorin ferrochelatase: cysG (ABBFA_00741).
7) Precorrin 2 => Sirohydrochlorin. Precorrin 2 + NAD+ <=> Sirohydrochlorin + NADH + H+ (R03947, EC 1.3.1.76). Catalysed by uroporphyrin-III C-methyltransferase / precorrin-2 dehydrogenase / sirohydrochlorin ferrochelatase: cysG.
8) Sirohydrochlorin => Siroheme. Siroheme + 2 H+ <=> Fe2+ + Sirohydrochlorin (R02864, EC 4.99.1.4). Catalysed by uroporphyrin-III C-methyltransferase / precorrin-2 dehydrogenase / sirohydrochlorin ferrochelatase: cysG.

Tetrahydrofolate biosynthesis, GTP => THF (module M00126, complete in this genome):
1) GTP => Formamidopyrimidine nucleoside triphosphate. GTP + H2O <=> Formamidopyrimidine nucleoside triphosphate (R00428, EC 3.5.4.16). Catalysed by GTP cyclohydrolase IA: folE (ABBFA_01062).
2) Formamidopyrimidine nucleoside triphosphate => 2,5-Diaminopyrimidine nucleoside triphosphate. Formamidopyrimidine nucleoside triphosphate + H2O <=> 2,5-Diaminopyrimidine nucleoside triphosphate + Formate (R05046, EC 3.5.4.16). Catalysed by GTP cyclohydrolase IA: folE.
3) 2,5-Diaminopyrimidine nucleoside triphosphate <=> 2,5-Diamino-6-(5'-triphosphoryl-3',4'-trihydroxy-2'-oxopentyl)-amino-4-oxopyrimidine (R05048, EC 3.5.4.16). Catalysed by GTP cyclohydrolase IA: folE.
4) 2,5-Diamino-6-(5'-triphosphoryl-3',4'-trihydroxy-2'-oxopentyl)-amino-4-oxopyrimidine => 7,8-Dihydroneopterin 3'-triphosphate. 7,8-Dihydroneopterin 3'-triphosphate + H2O <=> 2,5-Diamino-6-(5'-triphosphoryl-3',4'-trihydroxy-2'-oxopentyl)-amino-4-oxopyrimidine (R04639, EC 3.5.4.16). Catalysed by GTP cyclohydrolase IA: folE.
5) 7,8-Dihydroneopterin 3'-triphosphate => Dihydroneopterin phosphate. Reaction R04638. No gene is listed for this step.
6) Dihydroneopterin phosphate => 7,8-Dihydroneopterin. Reaction R04621. No gene is listed for this step.
  Alternative to steps 5-6: 7,8-Dihydroneopterin 3'-triphosphate => 7,8-Dihydroneopterin. 7,8-Dihydroneopterin 3'-triphosphate + 3 H2O <=> 7,8-Dihydroneopterin + 3 Orthophosphate (R04620, EC 3.1.3.1). Catalysed by alkaline phosphatase D: phoD (ABBFA_00790).
7) 7,8-Dihydroneopterin => 6-(Hydroxymethyl)-7,8-dihydropterin. 7,8-Dihydroneopterin <=> Glycolaldehyde + 6-(Hydroxymethyl)-7,8-dihydropterin (R03504, EC 4.1.2.25). Catalysed by 7,8-dihydroneopterin aldolase/epimerase/oxygenase: folB (ABBFA_01304).
8) 6-(Hydroxymethyl)-7,8-dihydropterin => 6-Hydroxymethyl-7,8-dihydropterin diphosphate. ATP + 6-(Hydroxymethyl)-7,8-dihydropterin <=> AMP + 6-Hydroxymethyl-7,8-dihydropterin diphosphate (R03503, EC 2.7.6.3). Catalysed by 2-amino-4-hydroxy-6-hydroxymethyldihydropteridine diphosphokinase: ABBFA_01305, folK (ABBFA_02951).
9) From the product of step 7: 6-(Hydroxymethyl)-7,8-dihydropterin => Dihydropteroate. 6-(Hydroxymethyl)-7,8-dihydropterin + 4-Aminobenzoate <=> Dihydropteroate + H2O (R03066, EC 2.5.1.15). Catalysed by dihydropteroate synthase: folP (ABBFA_00786).
10) From the product of step 8: 6-Hydroxymethyl-7,8-dihydropterin diphosphate => Dihydropteroate. 6-Hydroxymethyl-7,8-dihydropterin diphosphate + 4-Aminobenzoate <=> Diphosphate + Dihydropteroate (R03067, EC 2.5.1.15). Catalysed by dihydropteroate synthase: folP.
11) Dihydropteroate => Dihydrofolate. ATP + Dihydropteroate + L-Glutamate <=> ADP + Orthophosphate + Dihydrofolate (R02237, EC 6.3.2.12, 6.3.2.17). Catalysed by dihydrofolate synthase / folylpolyglutamate synthase: folC (ABBFA_00597).
12) Dihydrofolate <=> Tetrahydrofolate. Tetrahydrofolate + NAD+ <=> Dihydrofolate + NADH + H+ (R00936, EC 1.5.1.3). Catalysed by dihydrofolate reductase: dhfrIII (ABBFA_03051). Alternatively: Tetrahydrofolate + NADP+ <=> Dihydrofolate + NADPH + H+ (R00939, EC 1.5.1.3). Catalysed by dihydrofolate reductase: dhfrIII.

Pyrimidine ribonucleotide biosynthesis, UMP => UDP/UTP,CDP/CTP (module M00052, complete in this genome):
1) UMP <=> UDP. ATP + UMP <=> ADP + UDP (R00158, EC 2.7.4.22). Catalysed by uridylate kinase: pyrH (ABBFA_01452).
2) UDP <=> UTP. ATP + UDP <=> ADP + UTP (R00156, EC 2.7.4.6). Catalysed by nucleoside-diphosphate kinase: ndk (ABBFA_03011).
3) UTP => CTP. ATP + UTP + Ammonia <=> ADP + Orthophosphate + CTP (R00571, EC 6.3.4.2). Catalysed by CTP synthase: pyrG (ABBFA_01537). Alternatively: ATP + UTP + L-Glutamine + H2O <=> ADP + Orthophosphate + CTP + L-Glutamate (R00573, EC 6.3.4.2). Catalysed by CTP synthase: pyrG.
4) CTP <=> CDP. ATP + CDP <=> ADP + CTP (R00570, EC 2.7.4.6). Catalysed by nucleoside-diphosphate kinase: ndk.

Coenzyme A biosynthesis, pantothenate => CoA (module M00120, complete in this genome):
1) Pantothenate => D-4'-Phosphopantothenate. ATP + Pantothenate <=> ADP + D-4'-Phosphopantothenate (R03018, EC 2.7.1.33). Catalysed by type III pantothenate kinase: coaX (ABBFA_02794).
2) D-4'-Phosphopantothenate => (R)-4'-Phosphopantothenoyl-L-cysteine. CTP + D-4'-Phosphopantothenate + L-Cysteine <=> CMP + Diphosphate + (R)-4'-Phosphopantothenoyl-L-cysteine (R04231, EC 6.3.2.5). Catalysed by phosphopantothenoylcysteine decarboxylase / phosphopantothenate---cysteine ligase: coaBC (ABBFA_00549).
3) (R)-4'-Phosphopantothenoyl-L-cysteine => Pantetheine 4'-phosphate. (R)-4'-Phosphopantothenoyl-L-cysteine <=> Pantetheine 4'-phosphate + CO2 (R03269, EC 4.1.1.36). Catalysed by phosphopantothenoylcysteine decarboxylase / phosphopantothenate---cysteine ligase: coaBC.
4) Pantetheine 4'-phosphate => Dephospho-CoA. ATP + Pantetheine 4'-phosphate <=> Diphosphate + Dephospho-CoA (R03035, EC 2.7.7.3). Catalysed by pantetheine-phosphate adenylyltransferase: coaD (ABBFA_02745).
5) Dephospho-CoA => CoA. ATP + Dephospho-CoA <=> ADP + CoA (R00130, EC 2.7.1.24). Catalysed by dephospho-CoA kinase: coaE (ABBFA_03182).

Biotin biosynthesis, pimeloyl-ACP/CoA => biotin (module M00123, complete in this genome):
1) Pimeloyl-[acyl-carrier protein] => 8-Amino-7-oxononanoate. Pimeloyl-[acyl-carrier protein] + L-Alanine <=> 8-Amino-7-oxononanoate + Acyl-carrier protein + CO2 (R10124, EC 2.3.1.47). Catalysed by 8-amino-7-oxononanoate synthase: bioF (ABBFA_02781).
2) New starting compound: Pimeloyl-CoA => 8-Amino-7-oxononanoate. Pimeloyl-CoA + L-Alanine <=> 8-Amino-7-oxononanoate + CoA + CO2 (R03210, EC 2.3.1.47). Catalysed by 8-amino-7-oxononanoate synthase: bioF.
3) 8-Amino-7-oxononanoate => 7,8-Diaminononanoate. S-Adenosyl-L-methionine + 8-Amino-7-oxononanoate <=> S-Adenosyl-4-methylthio-2-oxobutanoate + 7,8-Diaminononanoate (R03231, EC 2.6.1.62). Catalysed by adenosylmethionine---8-amino-7-oxononanoate aminotransferase: bioA (ABBFA_02782).
4) 7,8-Diaminononanoate => Dethiobiotin. ATP + 7,8-Diaminononanoate + CO2 <=> ADP + Orthophosphate + Dethiobiotin (R03182, EC 6.3.3.3). Catalysed by dethiobiotin synthetase: bioD1 (ABBFA_02779).
5) Dethiobiotin => Biotin. Dethiobiotin + Sulfur donor + 2 S-Adenosyl-L-methionine + 2 e- + 2 H+ <=> Biotin + 2 L-Methionine + 2 5'-Deoxyadenosine (R01078, EC 2.8.1.6). Catalysed by biotin synthase: bioB (ABBFA_01944).

Adenine ribonucleotide biosynthesis, IMP => ADP,ATP (module M00049, complete in this genome):
1) IMP => N6-(1,2-Dicarboxyethyl)-AMP. GTP + IMP + L-Aspartate <=> GDP + Orthophosphate + N6-(1,2-Dicarboxyethyl)-AMP (R01135, EC 6.3.4.4). Catalysed by adenylosuccinate synthase: purA (ABBFA_02368).
2) N6-(1,2-Dicarboxyethyl)-AMP => AMP. N6-(1,2-Dicarboxyethyl)-AMP <=> Fumarate + AMP (R01083, EC 4.3.2.2). Catalysed by adenylosuccinate lyase: purB (ABBFA_01003).
3) AMP => ADP. ATP + AMP <=> 2 ADP (R00127, EC 2.7.4.3). Catalysed by adenylate kinase: adk (ABBFA_02564).
4) ADP => ATP. ATP + NDP <=> ADP + Nucleoside triphosphate (R00331, EC 2.7.4.6). Catalysed by nucleoside-diphosphate kinase: ndk.

Lipoic acid biosynthesis, plants and bacteria, octanoyl-ACP => dihydrolipoyl-E2/H (module M00881, complete in this genome):
1) Octanoyl-[acp] => [Lipoyl-carrier protein E2]-N6-octanoyl-L-lysine. Octanoyl-[acp] + Lipoyl-carrier protein E2 <=> [Lipoyl-carrier protein E2]-N6-octanoyl-L-lysine + Acyl-carrier protein (R12427, EC 2.3.1.181). Catalysed by lipoyl(octanoyl) transferase: lipB (ABBFA_00748).
2) [Lipoyl-carrier protein E2]-N6-octanoyl-L-lysine => Enzyme N6-(dihydrolipoyl)lysine. [Lipoyl-carrier protein E2]-N6-octanoyl-L-lysine + [Fe-S] cluster scaffold protein carrying a [4Fe-4S]2+ cluster + 2 S-Adenosyl-L-methionine + 2 Reduced [2Fe-2S] ferredoxin + 8 H+ <=> Enzyme N6-(dihydrolipoyl)lysine + [Fe-S] cluster scaffold protein + 2 Hydrogen sulfide + 4 Fe2+ + 2 L-Methionine + 2 5'-Deoxyadenosine + 2 Oxidized [2Fe-2S] ferredoxin (R12423, EC 2.8.1.8). Catalysed by lipoyl synthase: lipA_1 (ABBFA_01095), lipA_2 (ABBFA_01772).
3) From the substrate of step 1: Octanoyl-[acp] => [Glycine cleavage system H]-N6-octanoyl-L-lysine. Octanoyl-[acp] + Glycine cleavage system H <=> [Glycine cleavage system H]-N6-octanoyl-L-lysine + Acyl-carrier protein (R12428, EC 2.3.1.181). Catalysed by lipoyl(octanoyl) transferase: lipB.
4) [Glycine cleavage system H]-N6-octanoyl-L-lysine => Dihydrolipoylprotein. [Glycine cleavage system H]-N6-octanoyl-L-lysine + [Fe-S] cluster scaffold protein carrying a [4Fe-4S]2+ cluster + 2 S-Adenosyl-L-methionine + 2 Reduced [2Fe-2S] ferredoxin + 8 H+ <=> Dihydrolipoylprotein + [Fe-S] cluster scaffold protein + 2 Hydrogen sulfide + 4 Fe2+ + 2 L-Methionine + 2 5'-Deoxyadenosine + 2 Oxidized [2Fe-2S] ferredoxin (R12424, EC 2.8.1.8). Catalysed by lipoyl synthase: lipA_1, lipA_2.

Glutathione biosynthesis, glutamate => glutathione (module M00118, complete in this genome):
1) L-Glutamate => gamma-L-Glutamyl-L-cysteine. ATP + L-Glutamate + L-Cysteine <=> ADP + Orthophosphate + gamma-L-Glutamyl-L-cysteine (R00894, EC 6.3.2.2). Catalysed by glutamate---cysteine ligase: gshA (ABBFA_00110).
2) gamma-L-Glutamyl-L-cysteine => Glutathione. ATP + gamma-L-Glutamyl-L-cysteine + Glycine <=> ADP + Orthophosphate + Glutathione (R00497, EC 6.3.2.3). Catalysed by glutathione synthase: gshB (ABBFA_00141).

Riboflavin biosynthesis, plants and bacteria, GTP => riboflavin/FMN/FAD (module M00125, partly present):
1) GTP => 2,5-Diamino-6-(5-phospho-D-ribosylamino)pyrimidin-4(3H)-one. GTP + 4 H2O <=> Formate + 2,5-Diamino-6-(5-phospho-D-ribosylamino)pyrimidin-4(3H)-one + 2 Orthophosphate (R00425, EC 3.5.4.25). Catalysed by GTP cyclohydrolase II: ribA (ABBFA_00405); 3,4-dihydroxy 2-butanone 4-phosphate synthase / GTP cyclohydrolase II: ribBA (ABBFA_00091).
2) 2,5-Diamino-6-(5-phospho-D-ribosylamino)pyrimidin-4(3H)-one => 5-Amino-6-(5'-phosphoribosylamino)uracil. 2,5-Diamino-6-(5-phospho-D-ribosylamino)pyrimidin-4(3H)-one + H2O <=> 5-Amino-6-(5'-phosphoribosylamino)uracil + Ammonia (R03459, EC 3.5.4.26). Catalysed by diaminohydroxyphosphoribosylaminopyrimidine deaminase / 5-amino-6-(5-phosphoribosylamino)uracil reductase: ribD (ABBFA_03282).
3) 5-Amino-6-(5'-phosphoribosylamino)uracil => 5-Amino-6-(5'-phospho-D-ribitylamino)uracil. 5-Amino-6-(5'-phospho-D-ribitylamino)uracil + NADP+ <=> 5-Amino-6-(5'-phosphoribosylamino)uracil + NADPH + H+ (R03458, EC 1.1.1.193). Catalysed by diaminohydroxyphosphoribosylaminopyrimidine deaminase / 5-amino-6-(5-phosphoribosylamino)uracil reductase: ribD.
4) 5-Amino-6-(5'-phospho-D-ribitylamino)uracil => 5-Amino-6-(1-D-ribitylamino)uracil. Reaction R07280. No gene is listed for this step.
5) New starting compound: D-Ribulose 5-phosphate => L-3,4-Dihydroxybutan-2-one 4-phosphate. D-Ribulose 5-phosphate <=> L-3,4-Dihydroxybutan-2-one 4-phosphate + Formate (R07281, EC 4.1.99.12). Catalysed by 3,4-dihydroxy 2-butanone 4-phosphate synthase: ribB (ABBFA_02765); 3,4-dihydroxy 2-butanone 4-phosphate synthase / GTP cyclohydrolase II: ribBA.
6) 5-Amino-6-(1-D-ribitylamino)uracil + L-3,4-Dihydroxybutan-2-one 4-phosphate => 6,7-Dimethyl-8-(D-ribityl)lumazine. 5-Amino-6-(1-D-ribitylamino)uracil + L-3,4-Dihydroxybutan-2-one 4-phosphate <=> 6,7-Dimethyl-8-(D-ribityl)lumazine + 2 H2O + Orthophosphate (R04457, EC 2.5.1.78). Catalysed by 6,7-dimethyl-8-ribityllumazine synthase: ribH (ABBFA_00090).
7) 6,7-Dimethyl-8-(D-ribityl)lumazine => Riboflavin. 2 6,7-Dimethyl-8-(D-ribityl)lumazine <=> Riboflavin + 5-Amino-6-(1-D-ribitylamino)uracil (R00066, EC 2.5.1.9). Catalysed by riboflavin synthase: ribE (ABBFA_03280).
8) Riboflavin => FMN. ATP + Riboflavin <=> ADP + FMN (R00549, EC 2.7.1.26). Catalysed by riboflavin kinase / FMN adenylyltransferase: ribF (ABBFA_03459).
9) FMN => FAD. ATP + FMN <=> Diphosphate + FAD (R00161, EC 2.7.7.2). Catalysed by riboflavin kinase / FMN adenylyltransferase: ribF.

Ubiquinone biosynthesis, prokaryotes, chorismate (+ polyprenyl-PP) => ubiquinol (module M00117, partly present):
1) Chorismate <=> 4-Hydroxybenzoate. 4-Hydroxybenzoate + Pyruvate <=> Chorismate (R01302, EC 4.1.3.40). Catalysed by chorismate lyase: ubiC (ABBFA_01075).
2) 4-Hydroxybenzoate + all-trans-Polyprenyl diphosphate => 4-Hydroxy-3-polyprenylbenzoate. all-trans-Polyprenyl diphosphate + 4-Hydroxybenzoate <=> 4-Hydroxy-3-polyprenylbenzoate + Diphosphate (R05000, EC 2.5.1.39). Catalysed by 4-hydroxybenzoate polyprenyltransferase: ubiA (ABBFA_01076).
3) 4-Hydroxy-3-polyprenylbenzoate => 2-Polyprenylphenol. Reaction R04985. No gene is listed for this step.
4) 2-Polyprenylphenol => 2-Polyprenyl-6-hydroxyphenol. 2-Polyprenylphenol + NADPH + H+ + Oxygen <=> 2-Polyprenyl-6-hydroxyphenol + NADP+ + H2O (R08768, EC 1.14.13.240). Catalysed by 2-polyprenylphenol 6-hydroxylase: ubiI (ABBFA_02477).
5) 2-Polyprenyl-6-hydroxyphenol => 2-Polyprenyl-6-methoxyphenol. 2-Polyprenyl-6-hydroxyphenol + S-Adenosyl-L-methionine <=> 2-Polyprenyl-6-methoxyphenol + S-Adenosyl-L-homocysteine (R08769, EC 2.1.1.222). Catalysed by 2-polyprenyl-6-hydroxyphenyl methylase / 3-demethylubiquinone-9 3-methyltransferase: ubiG (ABBFA_03445).
6) 2-Polyprenyl-6-methoxyphenol => 2-Methoxy-6-all-trans-polyprenyl-1,4-benzoquinol. 2-Polyprenyl-6-methoxyphenol + Oxygen <=> 2-Methoxy-6-all-trans-polyprenyl-1,4-benzoquinol + H2O (R12658, EC 1.14.13.-). Catalysed by 2-octaprenyl-6-methoxyphenol hydroxylase: ubiH (ABBFA_02478).
7) 2-Methoxy-6-all-trans-polyprenyl-1,4-benzoquinol => 5-Methoxy-2-methyl-3-(all-trans-polyprenyl)benzene-1,4-diol. S-Adenosyl-L-methionine + 2-Methoxy-6-all-trans-polyprenyl-1,4-benzoquinol <=> S-Adenosyl-L-homocysteine + 5-Methoxy-2-methyl-3-(all-trans-polyprenyl)benzene-1,4-diol (R09737, EC 2.1.1.201). Catalysed by demethylmenaquinone methyltransferase / 2-methoxy-6-polyprenyl-1,4-benzoquinol methylase: ubiE (ABBFA_03156).
